output_pathwaytools_ec042 (PaulineGHG/aucomana): spermine and spermidine degradation II
Organism: an organism or community that the file does not name
3 reactions.

1. rxn05118 (RXN-6423)
   4-aminobutanal <=> 1-pyrroline + H2O  (cytosol)

2. RXN-6424
   N-(3-aminopropyl)-4-aminobutanal => 1-(3-aminopropyl)-pyrrolinium + H2O  (cytosol)

3. RXN-6425
   1-(3-aminopropyl)-pyrrolinium => H+ + 1,5-diazabicyclononane  (cytosol)